One subsystem of Andres (Talon-Jost/SynCom), a genome-scale metabolic model of an organism or community that the file does not name: 30 reactions and 12 genes.

- 2 Acetyl-CoA <=> CoA + Acetoacetyl-CoA in the cytosol. Acetyl-CoA:acetyl-CoA C-acetyltransferase (EC 2.3.1.16, 2.3.1.9), encoded by gnl_DSMZ_unitig_0_quiver_consensus_1513526_1514725 or gnl_DSMZ_unitig_0_quiver_consensus_2000494_2001696 or gnl_DSMZ_unitig_0_quiver_consensus_2124950_2126107 or gnl_DSMZ_unitig_0_quiver_consensus_2321746_2320571 or gnl_DSMZ_unitig_0_quiver_consensus_3199167_3200357 or gnl_DSMZ_unitig_0_quiver_consensus_4998920_4997742.
- NAD + (S)-3-Hydroxybutyryl-CoA <=> H+ + NADH + Acetoacetyl-CoA in the cytosol. (S)-3-Hydroxybutanoyl-CoA:NAD+ oxidoreductase (EC 1.1.1.35), encoded by gnl_DSMZ_unitig_0_quiver_consensus_2001733_2003865 or gnl_DSMZ_unitig_0_quiver_consensus_2122759_2124903.
- H+ + NADPH + Acetoacetyl-CoA => NADP + (R)-3-Hydroxybutanoyl-CoA in the cytosol. (R)-3-Hydroxybutanoyl-CoA:NADP+ oxidoreductase (EC 1.1.1.36), encoded by gnl_DSMZ_unitig_0_quiver_consensus_2001733_2003865 or gnl_DSMZ_unitig_0_quiver_consensus_2122759_2124903 or gnl_DSMZ_unitig_0_quiver_consensus_3621343_3620585.
- 2 H+ + NADPH + Acetoacetyl-CoA => NADP + 3-Hydroxybutanoyl-CoA in the cytosol. (S)-3-Hydroxybutanoyl-CoA:NADP+ oxidoreductase (EC 1.1.1.36), encoded by gnl_DSMZ_unitig_0_quiver_consensus_2001733_2003865 or gnl_DSMZ_unitig_0_quiver_consensus_2122759_2124903 or gnl_DSMZ_unitig_0_quiver_consensus_2602549_2601716 or gnl_DSMZ_unitig_0_quiver_consensus_3621343_3620585.
- NAD + M_3_Hydroxybutyryl_CoA <=> 2 H+ + NADH + Acetoacetyl-CoA in the cytosol. 3_Hydroxybutyryl_CoA_reductase (EC 1.1.1.36), encoded by gnl_DSMZ_unitig_0_quiver_consensus_2001733_2003865 or gnl_DSMZ_unitig_0_quiver_consensus_2122759_2124903 or gnl_DSMZ_unitig_0_quiver_consensus_3621343_3620585.
- Acetyl-CoA + Butyryl-CoA <=> CoA + 3-Oxohexanoyl-CoA in the cytosol. butanoyl-CoA:acetyl-CoA C-butanoyltransferase (EC 2.3.1.16), encoded by gnl_DSMZ_unitig_0_quiver_consensus_3199167_3200423.
- NAD + (S)-Hydroxyhexanoyl-CoA <=> H+ + NADH + 3-Oxohexanoyl-CoA in the cytosol. (S)-Hydroxyhexanoyl-CoA:NAD+ oxidoreductase (EC 1.1.1.35), encoded by gnl_DSMZ_unitig_0_quiver_consensus_2001733_2003865 or gnl_DSMZ_unitig_0_quiver_consensus_2122759_2124903.
- H+ + NADPH + 3-Oxohexanoyl-CoA <=> NADP + (R)-Hydroxyhexanoyl-CoA in the cytosol. (3R)-3-Hydroxyacyl-CoA:NADP+ oxidoreductase (EC 1.1.1.36), encoded by gnl_DSMZ_unitig_0_quiver_consensus_2001733_2003865 or gnl_DSMZ_unitig_0_quiver_consensus_2122759_2124903 or gnl_DSMZ_unitig_0_quiver_consensus_3621343_3620585.
- NAD + (S)-3-Hydroxyhexadecanoyl-CoA <=> H+ + NADH + 3-Oxopalmitoyl-CoA in the cytosol. (S)-3-Hydroxyhexadecanoyl-CoA:NAD+ oxidoreductase (EC 1.1.1.35), encoded by gnl_DSMZ_unitig_0_quiver_consensus_2001733_2003865 or gnl_DSMZ_unitig_0_quiver_consensus_2122759_2124903.
- NAD + (S)-3-Hydroxydodecanoyl-CoA <=> H+ + NADH + 3-Oxododecanoyl-CoA in the cytosol. (S)-3-Hydroxydodecanoyl-CoA:NAD+ oxidoreductase (EC 1.1.1.35), encoded by gnl_DSMZ_unitig_0_quiver_consensus_2001733_2003865 or gnl_DSMZ_unitig_0_quiver_consensus_2122759_2124903.
- H+ + NADPH + 3-Oxododecanoyl-CoA <=> NADP + (R)-3-Hydroxydodecanoyl-CoA in the cytosol. (R)-Hydroxyacyl-CoA:NADP oxidoreductase (EC 1.1.1.36), encoded by gnl_DSMZ_unitig_0_quiver_consensus_2001733_2003865 or gnl_DSMZ_unitig_0_quiver_consensus_2122759_2124903 or gnl_DSMZ_unitig_0_quiver_consensus_3621343_3620585.
- NAD + (S)-Hydroxydecanoyl-CoA <=> H+ + NADH + 3-Oxodecanoyl-CoA in the cytosol. (S)-Hydroxydecanoyl-CoA:NAD+ oxidoreductase (EC 1.1.1.35), encoded by gnl_DSMZ_unitig_0_quiver_consensus_2001733_2003865 or gnl_DSMZ_unitig_0_quiver_consensus_2122759_2124903.
- H+ + NADPH + 3-Oxodecanoyl-CoA <=> NADP + (R)-Hydroxydecanoyl-CoA in the cytosol. (3R)-3-Hydroxyacyl-CoA:NADP+ oxidoreductase (EC 1.1.1.36), encoded by gnl_DSMZ_unitig_0_quiver_consensus_2001733_2003865 or gnl_DSMZ_unitig_0_quiver_consensus_2122759_2124903 or gnl_DSMZ_unitig_0_quiver_consensus_3621343_3620585.
- NAD + (S)-Hydroxyoctanoyl-CoA <=> H+ + NADH + 3-Oxooctanoyl-CoA in the cytosol. (S)-Hydroxyoctanoyl-CoA:NAD+ oxidoreductase (EC 1.1.1.35), encoded by gnl_DSMZ_unitig_0_quiver_consensus_2001733_2003865 or gnl_DSMZ_unitig_0_quiver_consensus_2122759_2124903.
- H+ + NADPH + 3-Oxooctanoyl-CoA <=> NADP + (R)-Hydroxyoctanoyl-CoA in the cytosol. (3R)-3-Hydroxyacyl-CoA:NADP+ oxidoreductase (EC 1.1.1.36), encoded by gnl_DSMZ_unitig_0_quiver_consensus_2001733_2003865 or gnl_DSMZ_unitig_0_quiver_consensus_2122759_2124903 or gnl_DSMZ_unitig_0_quiver_consensus_3621343_3620585.
- NAD + 3alpha,7alpha,24-Trihydroxy-5beta-cholestanoyl-CoA <=> H+ + NADH + 3alpha,7alpha-Dihydroxy-5beta-24-oxocholestanoyl-CoA in the cytosol. 3alpha,7alpha,24-trihydroxy-5beta-cholestanoyl-CoA:NAD+ oxidoreductase (EC 1.1.1.35), encoded by gnl_DSMZ_unitig_0_quiver_consensus_2001733_2003865 or gnl_DSMZ_unitig_0_quiver_consensus_2122759_2124903.
- NAD + 3alpha,7alpha,12alpha,24-Tetrahydroxy-5beta-cholestanoyl-CoA <=> H+ + NADH + 3alpha,7alpha,12alpha-Trihydroxy-5beta-24-oxocholestanoyl-CoA in the cytosol. 3alpha,7alpha,12alpha,24-tetrahydroxy-5beta-cholestanoyl-CoA:NAD+ oxidoreductase (EC 1.1.1.35), encoded by gnl_DSMZ_unitig_0_quiver_consensus_2001733_2003865 or gnl_DSMZ_unitig_0_quiver_consensus_2122759_2124903.
- NAD + (24R,25R)-3alpha,7alpha,12alpha,24-Tetrahydroxy-5beta-cholestan-26- oyl-CoA <=> H+ + NADH + 3alpha,7alpha,12alpha-Trihydroxy-5beta-24-oxocholestanoyl-CoA in the cytosol. 3alpha,7alpha,12alpha,24-tetrahydroxy-5beta-cholestanoyl-CoA:NAD+ oxidoreductase (EC 1.1.1.35), encoded by gnl_DSMZ_unitig_0_quiver_consensus_2001733_2003865 or gnl_DSMZ_unitig_0_quiver_consensus_2122759_2124903.
- NAD + (Hydroxymethylphenyl)succinyl-CoA <=> H+ + NADH + Benzoylsuccinyl-CoA in the cytosol. (3S)-3-Hydroxyacyl-CoA:NAD+ oxidoreductase (EC 1.1.1.35), encoded by gnl_DSMZ_unitig_0_quiver_consensus_2001733_2003865 or gnl_DSMZ_unitig_0_quiver_consensus_2122759_2124903.
- H+ + NADH + 3-Oxoadipyl-CoA => NAD + (3S)-3-Hydroxyadipyl-CoA in the cytosol. (S)-3-hydroxyacyl-CoA:NAD+ oxidoreductase (EC 1.1.1.35), encoded by gnl_DSMZ_unitig_0_quiver_consensus_2001733_2003865 or gnl_DSMZ_unitig_0_quiver_consensus_2122759_2124903.
- NAD + (S)-3-Hydroxyacyl-CoA <=> H+ + NADH + 3-Oxoacyl-CoA in the cytosol. (3S)-3-Hydroxyacyl-CoA:NAD+ oxidoreductase (EC 1.1.1.35), encoded by gnl_DSMZ_unitig_0_quiver_consensus_2001733_2003865 or gnl_DSMZ_unitig_0_quiver_consensus_2122759_2124903.
- NADP + (R)-3-Hydroxyacyl-CoA <=> H+ + NADPH + 3-Oxoacyl-CoA in the cytosol. (3R)-3-Hydroxyacyl-CoA:NADP+ oxidoreductase (EC 1.1.1.36), encoded by gnl_DSMZ_unitig_0_quiver_consensus_2001733_2003865 or gnl_DSMZ_unitig_0_quiver_consensus_2122759_2124903 or gnl_DSMZ_unitig_0_quiver_consensus_3621343_3620585.
- H+ + NADH + 3-Oxotetradecanoyl-CoA => NAD + (S)-3-Hydroxytetradecanoyl-CoA in the cytosol. (S)-3-Hydroxytetradecanoyl-CoA:NAD+ oxidoreductase (EC 1.1.1.35), encoded by gnl_DSMZ_unitig_0_quiver_consensus_2001733_2003865 or gnl_DSMZ_unitig_0_quiver_consensus_2122759_2124903.
- NAD + 3-Hydroxy-OPC8-CoA <=> H+ + NADH + 3-Oxo-OPC8-CoA in the cytosol. rxn07680 (EC 1.1.1.35), encoded by gnl_DSMZ_unitig_0_quiver_consensus_2001733_2003865 or gnl_DSMZ_unitig_0_quiver_consensus_2122759_2124903.
- NAD + 3-Hydroxy-OPC6-CoA <=> H+ + NADH + 3-Oxo-OPC6-CoA in the cytosol. rxn07684 (EC 1.1.1.35), encoded by gnl_DSMZ_unitig_0_quiver_consensus_2001733_2003865 or gnl_DSMZ_unitig_0_quiver_consensus_2122759_2124903.
- NAD + 3-Hydroxy-OPC4-CoA <=> H+ + NADH + 3-Oxo-OPC4-CoA in the cytosol. rxn07688 (EC 1.1.1.35), encoded by gnl_DSMZ_unitig_0_quiver_consensus_2001733_2003865 or gnl_DSMZ_unitig_0_quiver_consensus_2122759_2124903.
- NAD + 3-Hydroxy-5-methylhex-4-enoyl-CoA <=> H+ + NADH + 5-Methyl-3-oxo-4-hexenoyl-CoA in the cytosol. 3-hydroxy-5-methylhex-4-enoyl-CoA:NAD+ oxidoreductase (EC 1.1.1.35), encoded by gnl_DSMZ_unitig_0_quiver_consensus_2001733_2003865 or gnl_DSMZ_unitig_0_quiver_consensus_2122759_2124903.
- NAD + (S)-3-Hydroxyoctadecanoyl-CoA => H+ + NADH + 3-Oxostearoyl-CoA in the cytosol. 3-hydroxyacyl-CoA dehydrogenase (3-oxooctadecanoyl-CoA) (EC 1.1.1.35), encoded by gnl_DSMZ_unitig_0_quiver_consensus_2001733_2003865 or gnl_DSMZ_unitig_0_quiver_consensus_2122759_2124903.
- H+ + NADPH + 3-Oxotetradecanoyl-CoA <=> NADP + (R)-3-hydroxytetradecanoyl-coa in the cytosol. (3R)-3-Hydroxyacyl-CoA:NADP+ oxidoreductase (EC 1.1.1.36), encoded by gnl_DSMZ_unitig_0_quiver_consensus_2001733_2003865 or gnl_DSMZ_unitig_0_quiver_consensus_2122759_2124903 or gnl_DSMZ_unitig_0_quiver_consensus_3621343_3620585.
- NAD + (2R)-3-hydroxy-2-methylpropanoate <=> H+ + NADH + (2S)-2-methyl-3-oxopropanoate in the cytosol. 3-Hydroxy-2-methylpropanoate:NAD+ oxidoreductase (EC 1.1.1.35), encoded by gnl_DSMZ_unitig_0_quiver_consensus_2001733_2003865 or gnl_DSMZ_unitig_0_quiver_consensus_2122759_2124903 or gnl_DSMZ_unitig_0_quiver_consensus_841034_841906.

Genes: gnl_DSMZ_unitig_0_quiver_consensus_1513526_1514725, gnl_DSMZ_unitig_0_quiver_consensus_2000494_2001696, gnl_DSMZ_unitig_0_quiver_consensus_2124950_2126107, gnl_DSMZ_unitig_0_quiver_consensus_2321746_2320571, gnl_DSMZ_unitig_0_quiver_consensus_3199167_3200357, gnl_DSMZ_unitig_0_quiver_consensus_4998920_4997742, gnl_DSMZ_unitig_0_quiver_consensus_3199167_3200423, gnl_DSMZ_unitig_0_quiver_consensus_2001733_2003865, gnl_DSMZ_unitig_0_quiver_consensus_2122759_2124903, gnl_DSMZ_unitig_0_quiver_consensus_3621343_3620585, gnl_DSMZ_unitig_0_quiver_consensus_2602549_2601716, gnl_DSMZ_unitig_0_quiver_consensus_841034_841906

Subsystem: (R)- and (S)-3-hydroxybutanoate biosynthesis (engineered)